1382927.3 (emmamglass/Bacterial_Pathogens_GENRE_Database): Fructose and mannose metabolism
Organism: Helicobacter pylori oki898
8 reactions and 8 genes.
The model file names no subsystems; reactions are grouped by the subsystem or pathway that their identifiers have in BiGG, VMH, KEGG or MetaCyc, so a group may be only a fragment of its pathway.
Identifiers like mas:Mahau_1112 are KEGG genes, often of other species, which seem to stand in for this genome's matching genes.

reaction | equation | compartment | EC | gene rule | PMID
rxn15184_c: beta-D-mannan hydrolases | 1,4-beta-D-Mannan + H2O <-> 2 beta-D-Mannose | cytosol | 3.2.1.25 | mas:Mahau_1112 | -
rxn32754_c: D-Mannose 6-phosphate 1,6-phosphomutase | D-Mannose1-phosphate <-> D-mannose-6-phosphate | cytosol | 5.4.2.8 | hpyj:HPOKI898_06770 | -
rxn38459_c: D-Fructose 1-phosphate D-glyceraldehyde-3-phosphate-lyase | D-fructose-1-phosphate <-> D-Glyceraldehyde + Glycerone-phosphate | cytosol | 4.1.2.13 | hpp:HPP12_0173 | -
rxn31851_c: L-Fuculose-1-Phosphate Lactaldehyde-Lyase | L-Fuculose1-phosphate <-> L-Lactaldehyde + Glycerone-phosphate | cytosol | 4.1.2.17 | heo:C694_00555 | -
rxn33633_c: Mannose-1-Phosphate Guanylyltransferase | GTP + D-Mannose1-phosphate -> GDP-mannose + PPi | cytosol | 2.7.7.13 | hpyc:HPOKI112_00240 | -
rxn38114_c: GDP-D-mannose 4,6-dehydratase | GDP-mannose -> GDP-4-dehydro-D-rhamnose + H2O | cytosol | 4.2.1.47 | hpyb:HPOKI102_00240 | -
rxn32399_c: GDP-L-fucose synthase | NADPH + H+ + GDP-4-dehydro-D-rhamnose <-> GDP-L-fucose + NADP | cytosol | 1.1.1.271 | hpyb:HPOKI102_00245 | -
rxn08113_c: D-Allose-6-Phosphate Aldose-Ketose-Isomerase | D-Allose 6-phosphate <-> Allulose 6-phosphate | cytosol | 5.3.1.- | hpyc:HPOKI112_04175 | -